Cardiolipin Biosynthesis CL(i-13:0/21:0/i-22:0/23:0) (SMP0339413)

Organism: Mus musculus
Category: Metabolite Pathway / Metabolic

Description
Cardiolipin (CL) is an important component of the inner mitochondrial membrane where it constitutes about 20% of the total lipid composition. It is essential for the optimal function of numerous enzymes that are involved in mitochondrial energy metabolism (Wikipedia). Cardiolipin biosynthesis occurs mainly in the mitochondria, but there also exists an alternative synthesis route for CDP-diacylglycerol that takes place in the endoplasmic reticulum. This second route may supplement this pathway. All membrane-localized enzymes are coloured dark green in the image. First, dihydroxyacetone phosphate (or glycerone phosphate) from glycolysis is used by the cytosolic enzyme glycerol-3-phosphate dehydrogenase [NAD(+)] to synthesize sn-glycerol 3-phosphate. Second, the mitochondrial outer membrane enzyme glycerol-3-phosphate acyltransferase esterifies an acyl-group to the sn-1 position of sn-glycerol 3-phosphate to form 1-acyl-sn-glycerol 3-phosphate (lysophosphatidic acid or LPA). Third, the enzyme 1-acyl-sn-glycerol-3-phosphate acyltransferase converts LPA into phosphatidic acid (PA or 1,2-diacyl-sn-glycerol 3-phosphate) by esterifying an acyl-group to the sn-2 position of the glycerol backbone. PA is then transferred to the inner mitochondrial membrane to continue cardiolipin synthesis. Fourth, magnesium-dependent phosphatidate cytidylyltransferase catalyzes the conversion of PA into CDP-diacylglycerol. Fifth, CDP-diacylglycerol--glycerol-3-phosphate 3-phosphatidyltransferase synthesizes phosphatidylglycerophosphate (PGP). Sixth, phosphatidylglycerophosphatase and protein-tyrosine phosphatase dephosphorylates PGP to form phosphatidylglycerol (PG). Last, cardiolipin synthase catalyzes the synthesis of cardiolipin by transferring a phosphatidyl group from a second CDP-diacylglycerol to PG. It requires a divalent metal cation cofactor.

References
PMID 3027100, PMID 3755721, PMID 3015943, PMID 1721057, PMID 16682971, PMID 16141072